# Metabolic pathways - Rhizorhabdus wittichii RW1 (part 5 of 9)
KEGG pathway swi01100
Organism: Rhizorhabdus wittichii RW1 (Prokaryotes > Bacteria > Alphaproteobacteria > Rhizorhabdus)
Projected from a reference pathway through KEGG orthologs, so not all of it need apply to this organism.

Ubiquinone biosynthesis, prokaryotes, chorismate (+ polyprenyl-PP) => ubiquinol (module M00117, partly present):
Step 7: 2-Methoxy-6-all-trans-polyprenyl-1,4-benzoquinol <=> 5-Methoxy-2-methyl-3-(all-trans-polyprenyl)benzene-1,4-diol. S-Adenosyl-L-methionine + 2-Methoxy-6-all-trans-polyprenyl-1,4-benzoquinol <=> S-Adenosyl-L-homocysteine + 5-Methoxy-2-methyl-3-(all-trans-polyprenyl)benzene-1,4-diol (R09737, EC 2.1.1.201). Catalysed by demethylmenaquinone methyltransferase / 2-methoxy-6-polyprenyl-1,4-benzoquinol methylase: Swit_4884.
Step 8: 5-Methoxy-2-methyl-3-(all-trans-polyprenyl)benzene-1,4-diol <=> 3-Demethylubiquinol. 5-Methoxy-2-methyl-3-(all-trans-polyprenyl)benzene-1,4-diol + Reduced acceptor + Oxygen <=> 3-Demethylubiquinol + Acceptor + H2O (R12067, EC 1.14.99.60). Catalysed by 3-demethoxyubiquinol 3-hydroxylase: Swit_2549.
Step 9: 3-Demethylubiquinol <=> Ubiquinol. S-Adenosyl-L-methionine + 3-Demethylubiquinol <=> S-Adenosyl-L-homocysteine + Ubiquinol (R12657, EC 2.1.1.64). Catalysed by 2-polyprenyl-6-hydroxyphenyl methylase / 3-demethylubiquinone-9 3-methyltransferase: Swit_4502.

PreQ1 biosynthesis, GTP => 7-Aminomethyl-7-deazaguanine (module M00988, partly present):
Step 1: GTP <=> Formamidopyrimidine nucleoside triphosphate. Reaction R00428 (Swit_0582), as in step 1 of module M00126.
Step 2: Formamidopyrimidine nucleoside triphosphate <=> 2,5-Diaminopyrimidine nucleoside triphosphate. Reaction R05046 (Swit_0582), as in step 2 of module M00126.
Step 3: 2,5-Diaminopyrimidine nucleoside triphosphate <=> 2,5-Diamino-6-(5'-triphosphoryl-3',4'-trihydroxy-2'-oxopentyl)-amino-4-oxopyrimidine. Reaction R05048 (Swit_0582), as in step 3 of module M00126.
Step 4: 2,5-Diamino-6-(5'-triphosphoryl-3',4'-trihydroxy-2'-oxopentyl)-amino-4-oxopyrimidine <=> 7,8-Dihydroneopterin 3'-triphosphate. Reaction R04639 (Swit_0582), as in step 4 of module M00126.
Step 5: 7,8-Dihydroneopterin 3'-triphosphate <=> 6-Carboxy-5,6,7,8-tetrahydropterin. Reaction R09959. No gene is listed for this step.
Step 6: 6-Carboxy-5,6,7,8-tetrahydropterin <=> 7-Carboxy-7-carbaguanine. 6-Carboxy-5,6,7,8-tetrahydropterin <=> 7-Carboxy-7-carbaguanine + Ammonia (R10002, EC 4.3.99.3). Catalysed by 7-carboxy-7-deazaguanine synthase: Swit_1403.
Step 7: 7-Carboxy-7-carbaguanine <=> 7-Cyano-7-carbaguanine. 2 ATP + Ammonia + 7-Carboxy-7-carbaguanine <=> 2 AMP + 2 Diphosphate + 7-Cyano-7-carbaguanine (R09978, EC 6.3.4.20). Catalysed by 7-cyano-7-deazaguanine synthase: Swit_1404.
Step 8: 7-Cyano-7-carbaguanine <=> 7-Aminomethyl-7-carbaguanine. 7-Aminomethyl-7-carbaguanine + 2 NADP+ <=> 7-Cyano-7-carbaguanine + 2 NADPH + 2 H+ (R07605, EC 1.7.1.13). Catalysed by 7-cyano-7-deazaguanine reductase: Swit_3774.

De novo pyrimidine biosynthesis, glutamine (+ PRPP) => UMP (module M00051, partly present):
Step 1: L-Glutamine <=> Carbamoyl phosphate. 2 ATP + L-Glutamine + HCO3- + H2O <=> 2 ADP + Orthophosphate + L-Glutamate + Carbamoyl phosphate (R00575, EC 6.3.5.5). Catalysed by carbamoyl-phosphate synthase large subunit: Swit_0438; carbamoyl-phosphate synthase small subunit: Swit_0435.
Step 2: Carbamoyl phosphate <=> N-Carbamoyl-L-aspartate. Carbamoyl phosphate + L-Aspartate <=> Orthophosphate + N-Carbamoyl-L-aspartate (R01397, EC 2.1.3.2). Catalysed by aspartate carbamoyltransferase catalytic subunit: Swit_0602.
Step 3: N-Carbamoyl-L-aspartate <=> (S)-Dihydroorotate. (S)-Dihydroorotate + H2O <=> N-Carbamoyl-L-aspartate (R01993, EC 3.5.2.3). Catalysed by dihydroorotase: Swit_0603, Swit_2737.
Step 4: (S)-Dihydroorotate <=> Orotate. (S)-Dihydroorotate + Quinone <=> Orotate + Hydroquinone (R01868, EC 1.3.5.2). Catalysed by dihydroorotate dehydrogenase: Swit_2920.
Step 5: Orotate + 5-Phospho-alpha-D-ribose 1-diphosphate <=> Orotidine 5'-phosphate. Orotidine 5'-phosphate + Diphosphate <=> Orotate + 5-Phospho-alpha-D-ribose 1-diphosphate (R01870, EC 2.4.2.10). Catalysed by orotate phosphoribosyltransferase: Swit_3874.
Step 6: Orotidine 5'-phosphate <=> UMP. Orotidine 5'-phosphate <=> UMP + CO2 (R00965, EC 4.1.1.23). Catalysed by orotidine-5'-phosphate decarboxylase: Swit_4089.

F420 biosynthesis, archaea (module M00378, partly present):
Step 1: 5-Amino-6-(1-D-ribitylamino)uracil <=> 5-Amino-5-(4-hydroxybenzyl)-6-(D-ribitylimino)-5,6-dihydrouracil. 5-Amino-6-(1-D-ribitylamino)uracil + L-Tyrosine + S-Adenosyl-L-methionine <=> 5-Amino-5-(4-hydroxybenzyl)-6-(D-ribitylimino)-5,6-dihydrouracil + Iminoglycine + L-Methionine + 5'-Deoxyadenosine (R12161, EC 2.5.1.147). Catalysed by FO synthase: Swit_0717.
Step 2: 5-Amino-5-(4-hydroxybenzyl)-6-(D-ribitylimino)-5,6-dihydrouracil <=> 7,8-Didemethyl-8-hydroxy-5-deazariboflavin. 5-Amino-5-(4-hydroxybenzyl)-6-(D-ribitylimino)-5,6-dihydrouracil + S-Adenosyl-L-methionine <=> 7,8-Didemethyl-8-hydroxy-5-deazariboflavin + Ammonia + L-Methionine + 5'-Deoxyadenosine (R12162, EC 4.3.1.32). Catalysed by FO synthase: Swit_0717.
Step 3: New starting compound: (2S)-2-Phospholactate <=> (2S)-Lactyl-2-diphospho-5'-guanosine. (2S)-2-Phospholactate + GTP <=> (2S)-Lactyl-2-diphospho-5'-guanosine + Diphosphate (R09397, EC 2.7.7.68). Catalysed by 2-phospho-L-lactate/phosphoenolpyruvate guanylyltransferase: Swit_0413.
Step 4: (2S)-Lactyl-2-diphospho-5'-guanosine + 7,8-Didemethyl-8-hydroxy-5-deazariboflavin <=> Coenzyme F420-0. 7,8-Didemethyl-8-hydroxy-5-deazariboflavin + (2S)-Lactyl-2-diphospho-5'-guanosine <=> Coenzyme F420-0 + GMP (R09398, EC 2.7.8.28). Catalysed by LPPG:FO 2-phospho-L-lactate transferase: Swit_0414.
Step 5: Coenzyme F420-0 <=> Coenzyme F420-1. Coenzyme F420-0 + GTP + L-Glutamate <=> Coenzyme F420-1 + GDP + Orthophosphate (R09399, EC 6.3.2.31). Catalysed by coenzyme F420-0:L-glutamate ligase / coenzyme F420-1:gamma-L-glutamate ligase: Swit_0415.
Step 6: Coenzyme F420-1 <=> Coenzyme F420. Coenzyme F420-1 + GTP + L-Glutamate <=> Coenzyme F420 + GDP + Orthophosphate (R09400, EC 6.3.2.34). Catalysed by coenzyme F420-0:L-glutamate ligase / coenzyme F420-1:gamma-L-glutamate ligase: Swit_0415.

Trans-cinnamate degradation, trans-cinnamate => acetyl-CoA (module M00545, partly present):
Step 1: trans-Cinnamate <=> cis-3-(3-Carboxyethenyl)-3,5-cyclohexadiene-1,2-diol. trans-Cinnamate + Oxygen + NADH + H+ <=> cis-3-(3-Carboxyethenyl)-3,5-cyclohexadiene-1,2-diol + NAD+ (R06783, EC 1.14.12.19). Catalysed by 3-phenylpropionate/trans-cinnamate dioxygenase ferredoxin reductase component: Swit_0898, Swit_2055, Swit_4920; 3-phenylpropionate/trans-cinnamate dioxygenase subunit alpha: Swit_0890; 3-phenylpropionate/trans-cinnamate dioxygenase ferredoxin component: Swit_0893, Swit_2251.
Step 2: cis-3-(3-Carboxyethenyl)-3,5-cyclohexadiene-1,2-diol <=> trans-2,3-Dihydroxycinnamate. Reaction R06785. No gene is listed for this step.
Step 3: From the substrate of step 1: trans-Cinnamate <=> trans-3-Hydroxycinnamate. Reaction R06781. No gene is listed for this step.
Step 4: trans-3-Hydroxycinnamate <=> trans-2,3-Dihydroxycinnamate. trans-3-Hydroxycinnamate + Oxygen + NADH + H+ <=> trans-2,3-Dihydroxycinnamate + H2O + NAD+ (R06787, EC 1.14.13.127). Catalysed by 3-(3-hydroxy-phenyl)propionate hydroxylase: Swit_0776, Swit_1569, Swit_3526.
Step 5: trans-2,3-Dihydroxycinnamate <=> 2-Hydroxy-6-ketononatrienedioate. Reaction R06788. No gene is listed for this step.
Step 6: 2-Hydroxy-6-ketononatrienedioate <=> 2-Hydroxy-2,4-pentadienoate. 2-Hydroxy-6-ketononatrienedioate + H2O <=> 2-Hydroxy-2,4-pentadienoate + Fumarate (R06789, EC 3.7.1.14). Catalysed by 2-hydroxy-6-oxonona-2,4-dienedioate hydrolase: Swit_0888.
Step 7: 2-Hydroxy-2,4-pentadienoate <=> 4-Hydroxy-2-oxopentanoate. Reaction R02601 (Swit_0742, Swit_0911, Swit_1639, Swit_2111, Swit_3520, Swit_4925), as in step 5 of module M00569.
Step 8: 4-Hydroxy-2-oxopentanoate <=> Acetaldehyde. Reaction R00750 (Swit_1641, Swit_2113, Swit_4923), as in step 6 of module M00569.
Step 9: Acetaldehyde <=> Acetyl-CoA. Reaction R00228 (Swit_1640, Swit_2112, Swit_4924), as in step 7 of module M00569.

Betaine degradation, bacteria, betaine => pyruvate (module M00975, partly present):
Step 1: Betaine <=> N,N-Dimethylglycine. Betaine + NADH + H+ + Oxygen <=> N,N-Dimethylglycine + NAD+ + Formaldehyde + H2O (R13016, EC 1.14.13.251). Catalysed by glycine betaine monooxygenase A: Swit_0932.
Step 2: N,N-Dimethylglycine <=> Sarcosine. N,N-Dimethylglycine + Tetrahydrofolate + Electron-transferring flavoprotein <=> Sarcosine + 5,10-Methylenetetrahydrofolate + Reduced electron-transferring flavoprotein (R01565, EC 1.5.8.4). Catalysed by dimethylglycine dehydrogenase: Swit_0939.
Step 3: Sarcosine <=> Glycine. Sarcosine + H2O + Oxygen <=> Glycine + Formaldehyde + Hydrogen peroxide (R00610, EC 1.5.3.1). Catalysed by sarcosine oxidase, subunit alpha: Swit_0943; sarcosine oxidase, subunit beta: Swit_0945; sarcosine oxidase, subunit delta: Swit_0944; sarcosine oxidase, subunit gamma: Swit_0942. Alternatively: Sarcosine + Tetrahydrofolate + Oxygen <=> Glycine + 5,10-Methylenetetrahydrofolate + Hydrogen peroxide (R12967, EC 1.5.3.24). Catalysed by sarcosine oxidase, subunit alpha: Swit_0943; sarcosine oxidase, subunit beta: Swit_0945; sarcosine oxidase, subunit delta: Swit_0944; sarcosine oxidase, subunit gamma: Swit_0942.
Step 4: Glycine <=> L-Serine. 5,10-Methylenetetrahydrofolate + Glycine + H2O <=> Tetrahydrofolate + L-Serine (R00945, EC 2.1.2.1). Catalysed by glycine hydroxymethyltransferase: Swit_1131.
Step 5: L-Serine <=> Pyruvate. L-Serine <=> Pyruvate + Ammonia (R00220, EC 4.3.1.17, 4.3.1.19). Catalysed by L-serine dehydratase: Swit_3038, Swit_4357; threonine dehydratase: Swit_0497, Swit_0503, Swit_1588, Swit_2394; L-serine/L-threonine ammonia-lyase: Swit_4137.

Thiamine biosynthesis, prokaryotes, AIR (+ DXP/tyrosine) => TMP/TPP (module M00127, partly present):
Step 1: Sulfur-carrier protein <=> Adenylyl-[sulfur-carrier protein]. Reaction R07459. No gene is listed for this step.
Step 2: Adenylyl-[sulfur-carrier protein] <=> Thiocarboxy-[sulfur-carrier protein]. Reaction R07461. No gene is listed for this step.
Step 3: New starting compound: L-Tyrosine <=> Iminoglycine. Reaction R10246. No gene is listed for this step.
Step 4: 1-Deoxy-D-xylulose 5-phosphate + Iminoglycine + Thiocarboxy-[sulfur-carrier protein] <=> 2-[(2R,5Z)-2-Carboxy-4-methylthiazol-5(2H)-ylidene]ethyl phosphate. 1-Deoxy-D-xylulose 5-phosphate + Iminoglycine + Thiocarboxy-[sulfur-carrier protein] <=> 2-[(2R,5Z)-2-Carboxy-4-methylthiazol-5(2H)-ylidene]ethyl phosphate + Sulfur-carrier protein + 2 H2O (R10247, EC 2.8.1.10). Catalysed by thiazole synthase: Swit_4701.
Step 5: 2-[(2R,5Z)-2-Carboxy-4-methylthiazol-5(2H)-ylidene]ethyl phosphate <=> 2-(2-Carboxy-4-methylthiazol-5-yl)ethyl phosphate. Reaction R09977. No gene is listed for this step.
Step 6: New starting compound: Aminoimidazole ribotide <=> 4-Amino-2-methyl-5-(phosphooxymethyl)pyrimidine. Aminoimidazole ribotide + S-Adenosyl-L-methionine <=> 4-Amino-2-methyl-5-(phosphooxymethyl)pyrimidine + 5'-Deoxyadenosine + L-Methionine + Formate + CO (R03472, EC 4.1.99.17). Catalysed by phosphomethylpyrimidine synthase: Swit_3201.
Step 7: 4-Amino-2-methyl-5-(phosphooxymethyl)pyrimidine <=> 4-Amino-5-hydroxymethyl-2-methylpyrimidine diphosphate. ATP + 4-Amino-2-methyl-5-(phosphooxymethyl)pyrimidine <=> ADP + 4-Amino-5-hydroxymethyl-2-methylpyrimidine diphosphate (R04509, EC 2.7.4.7). Catalysed by hydroxymethylpyrimidine/phosphomethylpyrimidine kinase: Swit_0082.
Step 8: 4-Amino-5-hydroxymethyl-2-methylpyrimidine diphosphate + 2-(2-Carboxy-4-methylthiazol-5-yl)ethyl phosphate <=> Thiamin monophosphate. 4-Amino-5-hydroxymethyl-2-methylpyrimidine diphosphate + 2-(2-Carboxy-4-methylthiazol-5-yl)ethyl phosphate <=> Thiamin monophosphate + Diphosphate + CO2 (R10712, EC 2.5.1.3). Catalysed by thiamine-phosphate pyrophosphorylase: Swit_2855, Swit_3151.
Step 9: Thiamin monophosphate <=> Thiamin diphosphate. ATP + Thiamin monophosphate <=> ADP + Thiamin diphosphate (R00617, EC 2.7.4.16). Catalysed by thiamine-monophosphate kinase: Swit_2773.

Pyridoxal phosphate biosynthesis, erythrose-4P => pyridoxal-P (module M00124, partly present):
Step 1: D-Erythrose 4-phosphate <=> 4-Phospho-D-erythronate. Reaction R01825. No gene is listed for this step.
Step 2: 4-Phospho-D-erythronate <=> 2-Oxo-3-hydroxy-4-phosphobutanoate. Reaction R04210. No gene is listed for this step.
Step 3: 2-Oxo-3-hydroxy-4-phosphobutanoate <=> O-Phospho-4-hydroxy-L-threonine. O-Phospho-4-hydroxy-L-threonine + 2-Oxoglutarate <=> 2-Oxo-3-hydroxy-4-phosphobutanoate + L-Glutamate (R05085, EC 2.6.1.52). Catalysed by phosphoserine aminotransferase: Swit_4686.
Step 4: O-Phospho-4-hydroxy-L-threonine <=> 2-Amino-3-oxo-4-phosphonooxybutyrate. O-Phospho-4-hydroxy-L-threonine + NAD+ <=> 2-Amino-3-oxo-4-phosphonooxybutyrate + NADH + H+ (R05681, EC 1.1.1.262). Catalysed by 4-hydroxythreonine-4-phosphate dehydrogenase: Swit_0409.
Step 5: 2-Amino-3-oxo-4-phosphonooxybutyrate <=> 3-Amino-2-oxopropyl phosphate. 2-Amino-3-oxo-4-phosphonooxybutyrate <=> 3-Amino-2-oxopropyl phosphate + CO2 (R07406, EC 1.1.1.262). Catalysed by 4-hydroxythreonine-4-phosphate dehydrogenase: Swit_0409.
Step 6: 3-Amino-2-oxopropyl phosphate <=> Pyridoxine phosphate. 3-Amino-2-oxopropyl phosphate + 1-Deoxy-D-xylulose 5-phosphate <=> Pyridoxine phosphate + Orthophosphate + 2 H2O (R05838, EC 2.6.99.2). Catalysed by pyridoxine 5-phosphate synthase: Swit_3873.
Step 7: Pyridoxine phosphate <=> Pyridoxal phosphate. Pyridoxine phosphate + Oxygen <=> Hydrogen peroxide + Pyridoxal phosphate (R00278, EC 1.4.3.5). Catalysed by pyridoxamine 5'-phosphate oxidase: Swit_4754.

NAD biosynthesis, tryptophan => quinolinate => NAD (module M00912, partly present):
Step 1: L-Tryptophan <=> L-Formylkynurenine. Reaction R00678. No gene is listed for this step.
Step 2: L-Formylkynurenine <=> L-Kynurenine. Reaction R01959. No gene is listed for this step.
Step 3: L-Kynurenine <=> 3-Hydroxy-L-kynurenine. Reaction R01960. No gene is listed for this step.
Step 4: 3-Hydroxy-L-kynurenine <=> 3-Hydroxyanthranilate. 3-Hydroxy-L-kynurenine + H2O <=> 3-Hydroxyanthranilate + L-Alanine (R02668, EC 3.7.1.3). Catalysed by kynureninase: Swit_0679.
Step 5: 3-Hydroxyanthranilate <=> 2-Amino-3-carboxymuconate semialdehyde. 3-Hydroxyanthranilate + Oxygen <=> 2-Amino-3-carboxymuconate semialdehyde (R02665, EC 1.13.11.6). Catalysed by 3-hydroxyanthranilate 3,4-dioxygenase: Swit_3523.
Step 6: 2-Amino-3-carboxymuconate semialdehyde <=> Quinolinate. Quinolinate + H2O <=> 2-Amino-3-carboxymuconate semialdehyde (R04293). Non-enzymatic.
Step 7: Quinolinate <=> Nicotinate D-ribonucleotide. Reaction R03348 (Swit_4716), as in step 3 of module M00115.
Step 8: Nicotinate D-ribonucleotide <=> Deamino-NAD+. Reaction R03005 (Swit_2543), as in step 4 of module M00115.
Step 9: Deamino-NAD+ <=> NAD+. Reaction R00257 (Swit_2595), as in step 5 of module M00115.

Tryptophan metabolism, tryptophan => kynurenine => 2-aminomuconate (module M00038, partly present):
Step 1: L-Tryptophan <=> L-Formylkynurenine. Reaction R00678. No gene is listed for this step.
Step 2: L-Formylkynurenine <=> L-Kynurenine. Reaction R01959. No gene is listed for this step.
Step 3: L-Kynurenine <=> 3-Hydroxy-L-kynurenine. Reaction R01960. No gene is listed for this step.
Step 4: 3-Hydroxy-L-kynurenine <=> 3-Hydroxyanthranilate. Reaction R02668 (Swit_0679), as in step 4 of module M00912.
Step 5: 3-Hydroxyanthranilate <=> 2-Amino-3-carboxymuconate semialdehyde. Reaction R02665 (Swit_3523), as in step 5 of module M00912.
Step 6: 2-Amino-3-carboxymuconate semialdehyde <=> 2-Aminomuconate semialdehyde. 2-Amino-3-carboxymuconate semialdehyde <=> 2-Aminomuconate semialdehyde + CO2 (R04323, EC 4.1.1.45). Catalysed by aminocarboxymuconate-semialdehyde decarboxylase: Swit_1683, Swit_1753, Swit_2308, Swit_2313, Swit_3524.
Step 7: 2-Aminomuconate semialdehyde <=> 2-Aminomuconate. 2-Aminomuconate semialdehyde + NAD+ + H2O <=> 2-Aminomuconate + H+ + NADH (R03889, EC 1.2.1.32). Catalysed by aminomuconate-semialdehyde/2-hydroxymuconate-6-semialdehyde dehydrogenase: Swit_3519.

Pantothenate biosynthesis, valine/L-aspartate => pantothenate (module M00119, partly present):
Step 1: L-Valine <=> 3-Methyl-2-oxobutanoic acid. Reaction R01214 (Swit_0778, Swit_4079), as in step 5 of module M00019.
Step 2: 3-Methyl-2-oxobutanoic acid <=> 2-Dehydropantoate. 5,10-Methylenetetrahydrofolate + 3-Methyl-2-oxobutanoic acid + H2O <=> Tetrahydrofolate + 2-Dehydropantoate (R01226, EC 2.1.2.11). Catalysed by 3-methyl-2-oxobutanoate hydroxymethyltransferase: Swit_3123.
Step 3: 2-Dehydropantoate <=> (R)-Pantoate. (R)-Pantoate + NADP+ <=> 2-Dehydropantoate + NADPH + H+ (R02472, EC 1.1.1.169). Catalysed by 2-dehydropantoate 2-reductase: Swit_2699, Swit_4927.
Step 4: New starting compound: L-Aspartate <=> beta-Alanine. Reaction R00489. No gene is listed for this step.
Step 5: (R)-Pantoate + beta-Alanine <=> Pantothenate. ATP + (R)-Pantoate + beta-Alanine <=> AMP + Diphosphate + Pantothenate (R02473, EC 6.3.2.1). Catalysed by pantoate--beta-alanine ligase: Swit_2788.

Homoprotocatechuate degradation, homoprotocatechuate => 2-oxohept-3-enedioate (module M00533, partly present):
Step 1: 3,4-Dihydroxyphenylacetate <=> 2-Hydroxy-5-carboxymethylmuconate semialdehyde. Reaction R03303. No gene is listed for this step.
Step 2: 2-Hydroxy-5-carboxymethylmuconate semialdehyde <=> 5-Carboxymethyl-2-hydroxymuconate. 2-Hydroxy-5-carboxymethylmuconate semialdehyde + NAD+ + H2O <=> 5-Carboxymethyl-2-hydroxymuconate + NADH + H+ (R04418, EC 1.2.1.60). Catalysed by 5-carboxymethyl-2-hydroxymuconic-semialdehyde dehydrogenase: Swit_4305.
Step 3: 5-Carboxymethyl-2-hydroxymuconate <=> 5-Carboxy-2-oxohept-3-enedioate (R04379, EC 5.3.3.10). Catalysed by 5-carboxymethyl-2-hydroxymuconate isomerase: Swit_4312.
Step 4: 5-Carboxy-2-oxohept-3-enedioate <=> 2-Hydroxyhepta-2,4-dienedioate. 5-Carboxy-2-oxohept-3-enedioate <=> 2-Hydroxyhepta-2,4-dienedioate + CO2 (R04380, EC 4.1.1.68). Catalysed by 5-oxopent-3-ene-1,2,5-tricarboxylate decarboxylase / 2-hydroxyhepta-2,4-diene-1,7-dioate isomerase: Swit_4308, Swit_4309.
Step 5: 2-Hydroxyhepta-2,4-dienedioate <=> 2-Oxohept-3-enedioate. 2-Oxohept-3-enedioate <=> 2-Hydroxyhepta-2,4-dienedioate (R04134, EC 5.3.3.-). Catalysed by 5-oxopent-3-ene-1,2,5-tricarboxylate decarboxylase / 2-hydroxyhepta-2,4-diene-1,7-dioate isomerase: Swit_4308, Swit_4309.

Ketone body biosynthesis, acetyl-CoA => acetoacetate/3-hydroxybutyrate/acetone (module M00088, partly present):
Step 1: Acetyl-CoA <=> Acetoacetyl-CoA. Reaction R00238 (Swit_0345, Swit_0632, Swit_1006, Swit_1771, Swit_1855, Swit_2893, Swit_3602, Swit_3630, Swit_3636, Swit_5309, Swit_2000, Swit_3795), as in step 28 of module M00087.
Step 2: Acetoacetyl-CoA + Acetyl-CoA <=> (S)-3-Hydroxy-3-methylglutaryl-CoA. (S)-3-Hydroxy-3-methylglutaryl-CoA + CoA <=> Acetyl-CoA + H2O + Acetoacetyl-CoA (R01978, EC 2.3.3.10). Catalysed by hydroxymethylglutaryl-CoA synthase: Swit_1856.
Step 3: (S)-3-Hydroxy-3-methylglutaryl-CoA <=> Acetoacetate + Acetyl-CoA. Reaction R01360 (Swit_2317), as in step 8 of module M00036.
Step 4: Acetoacetate <=> (R)-3-Hydroxybutanoate. (R)-3-Hydroxybutanoate + NAD+ <=> Acetoacetate + NADH + H+ (R01361, EC 1.1.1.30). Catalysed by 3-hydroxybutyrate dehydrogenase: Swit_3432.
Step 5: From the product of step 3: Acetoacetate <=> Acetone. Reaction R01366. No gene is listed for this step.

GABA (gamma-Aminobutyrate) shunt (module M00027, partly present):
Step 1: L-Glutamate <=> 4-Aminobutanoate. Reaction R00261. No gene is listed for this step.
Step 2: 4-Aminobutanoate <=> Succinate semialdehyde. 4-Aminobutanoate + 2-Oxoglutarate <=> Succinate semialdehyde + L-Glutamate (R01648, EC 2.6.1.19). Catalysed by 4-aminobutyrate aminotransferase / (S)-3-amino-2-methylpropionate transaminase / 5-aminovalerate transaminase: Swit_4167, Swit_4211.
Step 3: Succinate semialdehyde <=> Succinate. Succinate semialdehyde + NAD+ + H2O <=> Succinate + NADH + H+ (R00713, EC 1.2.1.16). Catalysed by succinate-semialdehyde dehydrogenase / glutarate-semialdehyde dehydrogenase: Swit_1568, Swit_3036, Swit_3067, Swit_4158, Swit_4212, Swit_4306. Alternatively: Succinate semialdehyde + NADP+ + H2O <=> Succinate + NADPH + H+ (R00714, EC 1.2.1.16, 1.2.1.79). Catalysed by succinate-semialdehyde dehydrogenase / glutarate-semialdehyde dehydrogenase: Swit_1568, Swit_3036, Swit_3067, Swit_4158, Swit_4212, Swit_4306.

Methionine degradation (module M00035, partly present):
Step 1: L-Methionine <=> S-Adenosyl-L-methionine. Orthophosphate + Diphosphate + S-Adenosyl-L-methionine <=> ATP + L-Methionine + H2O (R00177, EC 2.5.1.6). Catalysed by S-adenosylmethionine synthetase: Swit_3373.
Step 2: S-Adenosyl-L-methionine <=> S-Adenosyl-L-homocysteine. S-Adenosyl-L-methionine + DNA cytosine <=> S-Adenosyl-L-homocysteine + 5-Methylcytosine in DNA (R04858, EC 2.1.1.37). Catalysed by DNA (cytosine-5)-methyltransferase 1: Swit_2462, Swit_2535.
Step 3: S-Adenosyl-L-homocysteine <=> L-Homocysteine. S-Adenosyl-L-homocysteine + H2O <=> Adenosine + L-Homocysteine (R00192, EC 3.13.2.1). Catalysed by adenosylhomocysteinase: Swit_2674.
Step 4: L-Serine + L-Homocysteine <=> L-Cystathionine. Reaction R01290. No gene is listed for this step.

CMP-KDO biosynthesis, ribulose-5P => CMP-KDO (module M00063, partly present):
Step 1: D-Ribulose 5-phosphate <=> D-Arabinose 5-phosphate. D-Arabinose 5-phosphate <=> D-Ribulose 5-phosphate (R01530, EC 5.3.1.13). Catalysed by arabinose-5-phosphate isomerase: Swit_3965, Swit_4477.
Step 2: D-Arabinose 5-phosphate <=> 3-Deoxy-D-manno-octulosonate 8-phosphate. 3-Deoxy-D-manno-octulosonate 8-phosphate + Orthophosphate <=> Phosphoenolpyruvate + D-Arabinose 5-phosphate + H2O (R03254, EC 2.5.1.55). Catalysed by 2-dehydro-3-deoxyphosphooctonate aldolase (KDO 8-P synthase): Swit_3490.
Step 3: 3-Deoxy-D-manno-octulosonate 8-phosphate <=> 3-Deoxy-D-manno-octulosonate. Reaction R03350. No gene is listed for this step.
Step 4: 3-Deoxy-D-manno-octulosonate <=> CMP-3-deoxy-D-manno-octulosonate. CTP + 3-Deoxy-D-manno-octulosonate <=> Diphosphate + CMP-3-deoxy-D-manno-octulosonate (R03351, EC 2.7.7.38). Catalysed by 3-deoxy-manno-octulosonate cytidylyltransferase (CMP-KDO synthetase): Swit_3964.

C1-unit interconversion, prokaryotes (module M00140, partly present):
Step 1: Tetrahydrofolate <=> 5,10-Methylenetetrahydrofolate. Reaction R00945 (Swit_1131), as in step 4 of module M00975.
Step 2: 5,10-Methylenetetrahydrofolate <=> 5,10-Methenyltetrahydrofolate. 5,10-Methylenetetrahydrofolate + NADP+ <=> 5,10-Methenyltetrahydrofolate + NADPH (R01220, EC 1.5.1.5). Catalysed by methylenetetrahydrofolate dehydrogenase (NADP+) / methenyltetrahydrofolate cyclohydrolase: Swit_0940, Swit_2064, Swit_2872.
Step 3: 5,10-Methenyltetrahydrofolate <=> 10-Formyltetrahydrofolate. 5,10-Methenyltetrahydrofolate + H2O <=> 10-Formyltetrahydrofolate + H+ (R01655, EC 3.5.4.9). Catalysed by methylenetetrahydrofolate dehydrogenase (NADP+) / methenyltetrahydrofolate cyclohydrolase: Swit_0940, Swit_2064, Swit_2872.
Step 4: 10-Formyltetrahydrofolate <=> Tetrahydrofolate. Reaction R00943. No gene is listed for this step.

C4-dicarboxylic acid cycle, phosphoenolpyruvate carboxykinase type (module M00170, partly present):
Step 1: Phosphoenolpyruvate <=> Oxaloacetate. Orthophosphate + Oxaloacetate <=> H2O + Phosphoenolpyruvate + CO2 (R00345, EC 4.1.1.31). Catalysed by phosphoenolpyruvate carboxylase: Swit_3135.
Step 2: Oxaloacetate <=> L-Aspartate. L-Aspartate + 2-Oxoglutarate <=> Oxaloacetate + L-Glutamate (R00355, EC 2.6.1.1). Catalysed by aspartate aminotransferase: Swit_3551, Swit_4172.
Step 3: L-Aspartate <=> Oxaloacetate. Reaction R00355 (Swit_3551, Swit_4172), as in step 2 of module M00170.
Step 4: Oxaloacetate <=> Phosphoenolpyruvate. Reaction R00341 (Swit_0403, Swit_5391), as in step 1 of module M00003.

Isoleucine biosynthesis, pyruvate => 2-oxobutanoate (module M00535, partly present):
Step 1: Pyruvate <=> (R)-2-Methylmalate. Reaction R07399. No gene is listed for this step.
Step 2: (R)-2-Methylmalate <=> 2-Methylmaleate. (R)-2-Methylmalate <=> 2-Methylmaleate + H2O (R03896, EC 4.2.1.35). Catalysed by 3-isopropylmalate/(R)-2-methylmalate dehydratase large subunit: Swit_2316, Swit_4327, Swit_4707; 3-isopropylmalate/(R)-2-methylmalate dehydratase small subunit: Swit_2315, Swit_4326, Swit_4709.
Step 3: 2-Methylmaleate <=> D-erythro-3-Methylmalate. 2-Methylmaleate + H2O <=> D-erythro-3-Methylmalate (R03898, EC 4.2.1.35). Catalysed by 3-isopropylmalate/(R)-2-methylmalate dehydratase large subunit: Swit_2316, Swit_4327, Swit_4707; 3-isopropylmalate/(R)-2-methylmalate dehydratase small subunit: Swit_2315, Swit_4326, Swit_4709.
Step 4: D-erythro-3-Methylmalate <=> 2-Oxobutanoate. 2-Oxobutanoate + CO2 + NADH + H+ <=> D-erythro-3-Methylmalate + NAD+ (R00994, EC 1.1.1.85). Catalysed by 3-isopropylmalate dehydrogenase: Swit_4494.

Arginine succinyltransferase pathway, arginine => glutamate (module M00879, partly present):
Step 1: L-Arginine <=> N2-Succinyl-L-arginine. Succinyl-CoA + L-Arginine <=> CoA + N2-Succinyl-L-arginine (R00832, EC 2.3.1.109). Catalysed by arginine N-succinyltransferase: Swit_0526, Swit_0528.
Step 2: N2-Succinyl-L-arginine <=> N2-Succinyl-L-ornithine. N2-Succinyl-L-arginine + 2 H2O <=> N2-Succinyl-L-ornithine + CO2 + 2 Ammonia (R04189, EC 3.5.3.23). Catalysed by succinylarginine dihydrolase: Swit_0527.
Step 3: N2-Succinyl-L-ornithine <=> N-Succinyl-L-glutamate 5-semialdehyde. Reaction R04217. No gene is listed for this step.
Step 4: N-Succinyl-L-glutamate 5-semialdehyde <=> N-Succinyl-L-glutamate. N-Succinyl-L-glutamate 5-semialdehyde + NAD+ + H2O <=> N-Succinyl-L-glutamate + NADH + H+ (R05049, EC 1.2.1.71). Catalysed by succinylglutamic semialdehyde dehydrogenase: Swit_0529.
Step 5: N-Succinyl-L-glutamate <=> L-Glutamate. Reaction R00411. No gene is listed for this step.

Pyrimidine degradation, uracil => 3-hydroxypropanoate (module M00939, partly present):
Step 1: Uracil <=> (Z)-3-Ureidoacrylate peracid. Uracil + Reduced FMN + Oxygen <=> (Z)-3-Ureidoacrylate peracid + FMN (R09936, EC 1.14.99.46). Catalysed by pyrimidine oxygenase: Swit_1168, Swit_4216; flavin reductase: Swit_4109.
Step 2: (Z)-3-Ureidoacrylate peracid <=> (Z)-3-Peroxyaminoacrylate. (Z)-3-Ureidoacrylate peracid + H2O <=> (Z)-3-Peroxyaminoacrylate + Carbamate (R09947, EC 3.5.1.110). Catalysed by ureidoacrylate peracid hydrolase: Swit_0906, Swit_1766, Swit_2038, Swit_4275.
Step 3: (Z)-3-Peroxyaminoacrylate <=> Aminoacrylate. Reaction R09982. No gene is listed for this step.
Step 4: Aminoacrylate <=> 3-Oxopropanoate. Reaction R09983. No gene is listed for this step.
Step 5: 3-Oxopropanoate <=> 3-Hydroxypropanoate. 3-Hydroxypropanoate + NADP+ <=> 3-Oxopropanoate + NADPH + H+ (R09289, EC 1.1.1.-). Catalysed by 3-hydroxypropanoate dehydrogenase: Swit_2381.

Thiamine salvage pathway, HMP/HET => TMP (module M00899, partly present):
Step 1: 5-(2-Hydroxyethyl)-4-methylthiazole <=> 4-Methyl-5-(2-phosphooxyethyl)thiazole. Reaction R04448. No gene is listed for this step.
Step 2: New starting compound: 4-Amino-5-hydroxymethyl-2-methylpyrimidine <=> 4-Amino-2-methyl-5-(phosphooxymethyl)pyrimidine. ATP + 4-Amino-5-hydroxymethyl-2-methylpyrimidine <=> ADP + 4-Amino-2-methyl-5-(phosphooxymethyl)pyrimidine (R03471, EC 2.7.1.49). Catalysed by hydroxymethylpyrimidine/phosphomethylpyrimidine kinase: Swit_0082.
Step 3: 4-Amino-2-methyl-5-(phosphooxymethyl)pyrimidine <=> 4-Amino-5-hydroxymethyl-2-methylpyrimidine diphosphate. Reaction R04509 (Swit_0082), as in step 7 of module M00127.
Step 4: 4-Amino-5-hydroxymethyl-2-methylpyrimidine diphosphate + 4-Methyl-5-(2-phosphooxyethyl)thiazole <=> Thiamin monophosphate. 4-Amino-5-hydroxymethyl-2-methylpyrimidine diphosphate + 4-Methyl-5-(2-phosphooxyethyl)thiazole <=> Diphosphate + Thiamin monophosphate (R03223, EC 2.5.1.3). Catalysed by thiamine-phosphate pyrophosphorylase: Swit_2855, Swit_3151.

UDP-MurNAc biosynthesis, anhMurNAc => UDP-MurNAc (module M00996, partly present):
Step 1: 1,6-Anhydro-N-acetyl-beta-muramate <=> N-Acetylmuramic acid 6-phosphate. ATP + 1,6-Anhydro-N-acetyl-beta-muramate + H2O <=> ADP + N-Acetylmuramic acid 6-phosphate (R12755, EC 2.7.1.170). Catalysed by anhydro-N-acetylmuramic acid kinase: Swit_1512.
Step 2: N-Acetylmuramic acid 6-phosphate <=> N-Acetylmuramate. Reaction R11785. No gene is listed for this step.
Step 3: N-Acetylmuramate <=> N-Acetylmuramic acid alpha-1-phosphate. N-Acetylmuramate + ATP <=> N-Acetylmuramic acid alpha-1-phosphate + ADP (R11024, EC 2.7.1.221). Catalysed by N-acetylmuramate 1-kinase: Swit_2677.
Step 4: N-Acetylmuramic acid alpha-1-phosphate <=> UDP-N-acetylmuramate. N-Acetylmuramic acid alpha-1-phosphate + UTP <=> UDP-N-acetylmuramate + Diphosphate (R11025, EC 2.7.7.99). Catalysed by N-acetyl-alpha-D-muramate 1-phosphate uridylyltransferase: Swit_2678.

C10-C20 isoprenoid biosynthesis, bacteria (module M00364, partly present):
Step 1: Dimethylallyl diphosphate + Isopentenyl diphosphate <=> Geranyl diphosphate. Dimethylallyl diphosphate + Isopentenyl diphosphate <=> Diphosphate + Geranyl diphosphate (R01658, EC 2.5.1.1). Catalysed by farnesyl diphosphate synthase: Swit_0022.
Step 2: Geranyl diphosphate + Isopentenyl diphosphate <=> trans,trans-Farnesyl diphosphate. Geranyl diphosphate + Isopentenyl diphosphate <=> Diphosphate + trans,trans-Farnesyl diphosphate (R02003, EC 2.5.1.10). Catalysed by farnesyl diphosphate synthase: Swit_0022.
Step 3: trans,trans-Farnesyl diphosphate + Isopentenyl diphosphate <=> Geranylgeranyl diphosphate. Reaction R02061. No gene is listed for this step.

Dimethylsulfoniopropionate (DMSP) degradation, demethylation pathway, DMSP => methanethiol (module M00990, partly present):
Step 1: S,S-Dimethyl-beta-propiothetin <=> 3-(Methylthio)propanoate. Reaction R10333. No gene is listed for this step.
Step 2: 3-(Methylthio)propanoate <=> 3-(Methylthio)propanoyl-CoA. ATP + 3-(Methylthio)propanoate + CoA <=> AMP + Diphosphate + 3-(Methylthio)propanoyl-CoA (R10820, EC 6.2.1.44). Catalysed by 3-(methylthio)propionyl---CoA ligase: Swit_0767, Swit_2237, Swit_4136.
